Cysteine and methionine metabolism in Vibrio anguillarum 775
Subsystem of KBase model GCF_000217675.1, a genome-scale metabolic model of Vibrio anguillarum 775. It holds 13 reactions and 16 genes.
The model file names no subsystems; reactions are grouped by the subsystem or pathway that their identifiers have in BiGG, VMH, KEGG or MetaCyc, so a group may be only a fragment of its pathway.

1. acetyl-CoA:L-serine O-acetyltransferase (rxn00423_c0), EC 2.3.1.30
   Acetyl-CoA + L-Serine -> CoA + O-Acetyl-L-serine  (cytosol)
   Genes: VAA_RS02180 and VAA_RS02640 and VAA_RS10615
   KEGG R00586

2. O3-acetyl-L-serine:hydrogen-sulfide 2-amino-2-carboxyethyltransferase (rxn00649_c0), EC 2.5.1.47, 2.5.1.65
   H2S + O-Acetyl-L-serine -> Acetate + L-Cysteine  (cytosol)
   Genes: VAA_RS10435 or (VAA_RS05855 and VAA_RS12580)
   KEGG R00897

3. O-Acetyl-L-homoserine succinate-lyase (adding cysteine) (rxn02302_c0), EC 2.5.1.48
   L-Cysteine + O-Acetyl-L-homoserine <-> Acetate + H+ + Cystathionine  (cytosol)
   Genes: VAA_RS02485
   KEGG R03217

4. L-Cysteine hydrogen-sulfide-lyase (deaminating; pyruvate-forming) (rxn00566_c0), EC 4.1.99.1, 4.4.1.1, 4.4.1.28
   H2O + L-Cysteine -> NH3 + Pyruvate + H+ + H2S  (cytosol)
   Genes: VAA_RS08935
   KEGG R00782

5. Methylthioadenosine methylthioribohydrolase (rxn01021_c0), EC 3.2.2.16, 3.2.2.9
   H2O + 5-Methylthioadenosine <-> Adenine + 5-Methylthio-D-ribose  (cytosol)
   Genes: VAA_RS03990
   KEGG R01401

6. S-Adenosyl-L-homocysteine homocysteinylribohydrolase (rxn00143_c0), EC 3.2.2.9
   H2O + S-Adenosyl-homocysteine <-> Adenine + S-Ribosylhomocysteine  (cytosol)
   Genes: VAA_RS03990
   KEGG R00194

7. 5-Methyltetrahydropteroyltri-L-glutamate:L-homocysteine S-methyltransferase (rxn03052_c0), EC 2.1.1.14
   Homocysteine + 5-Methyltetrahydropteroyltri-L-glutamate <-> L-Methionine + Tetrahydropteroyltri-L-glutamate  (cytosol)
   Genes: VAA_RS09535
   KEGG R04405

8. S-Adenosyl-L-methionine:L-homocysteine S-methyltransferase (rxn00452_c0), EC 2.1.1.10
   S-Adenosyl-L-methionine + Homocysteine <-> S-Adenosyl-homocysteine + L-Methionine + H+  (cytosol)
   Genes: VAA_RS09790
   KEGG R00650

9. ATP:L-methionine S-adenosyltransferase (rxn00126_c0), EC 2.5.1.6
   H2O + ATP + L-Methionine -> Phosphate + PPi + S-Adenosyl-L-methionine + H+  (cytosol)
   Genes: VAA_RS13100
   KEGG R00177

10. L-methionine:oxidized-thioredoxin S-oxidoreductase (rxn06077_c0), EC 1.8.4.13, 1.8.4.14
   H2O + L-Methionine + trdox <-> L-Methionine S-oxide + trdrd  (cytosol)
   Genes: VAA_RS14445 and VAA_RS03150
   KEGG R02025

11. 5-Methyltetrahydrofolate:L-homocysteine S-methyltransferase (rxn00693_c0), EC 2.1.1.13
   Homocysteine + 5-Methyltetrahydrofolate <-> L-Methionine + Tetrahydrofolate  (cytosol)
   Genes: VAA_RS13625
   KEGG R00946

12. Succinyl-CoA:L-homoserine O-succinyltransferase (rxn01304_c0), EC 2.3.1.46
   Succinyl-CoA + L-Homoserine -> CoA + O-Succinyl-L-homoserine  (cytosol)
   Genes: VAA_RS06995
   KEGG R01777

13. O-Succinyl-L-homoserine succinate-lyase (deaminating; 2-oxobutanoate-forming) (rxn00740_c0), EC 2.5.1.48, 4.3.1.-
   H2O + O-Succinyl-L-homoserine -> NH3 + Succinate + H+ + 2-Oxobutyrate  (cytosol)
   Genes: VAA_RS02485
   KEGG R00999

Genes: VAA_RS02180, VAA_RS02640, VAA_RS10615, VAA_RS03990, VAA_RS09790, VAA_RS10435, VAA_RS05855, VAA_RS12580, VAA_RS09535, VAA_RS08935, VAA_RS13100, VAA_RS02485, VAA_RS14445, VAA_RS03150, VAA_RS13625, VAA_RS06995